A KEGG organism pathway
Organism: Devosia sp. MC521 (Prokaryotes > Bacteria > Alphaproteobacteria > Devosia)
The steps and any description are KEGG's general ones. This genome's genes are matched to them by orthology.

[Reaction sequence 1]
1. Pyruvate + Thiamin diphosphate => 2-(alpha-Hydroxyethyl)thiamine diphosphate. Pyruvate + Thiamin diphosphate <=> 2-(alpha-Hydroxyethyl)thiamine diphosphate + CO2 (R00014, EC 1.2.4.1). Catalysed by pyruvate dehydrogenase E1 component subunit alpha: pdhA (H4N61_08280); pyruvate dehydrogenase E1 component subunit beta: H4N61_08275; pyruvate dehydrogenase E1 component: H4N61_13005.
2. 2-(alpha-Hydroxyethyl)thiamine diphosphate + Enzyme N6-(lipoyl)lysine <=> [Dihydrolipoyllysine-residue acetyltransferase] S-acetyldihydrolipoyllysine + Thiamin diphosphate (R03270, EC 1.2.4.1). Catalysed by pyruvate dehydrogenase E1 component subunit alpha: pdhA; pyruvate dehydrogenase E1 component subunit beta: H4N61_08275; pyruvate dehydrogenase E1 component: H4N61_13005.
3. [Dihydrolipoyllysine-residue acetyltransferase] S-acetyldihydrolipoyllysine <=> Acetyl-CoA + Enzyme N6-(dihydrolipoyl)lysine. Acetyl-CoA + Enzyme N6-(dihydrolipoyl)lysine <=> CoA + [Dihydrolipoyllysine-residue acetyltransferase] S-acetyldihydrolipoyllysine (R02569, EC 2.3.1.12). Catalysed by pyruvate dehydrogenase E2 component (dihydrolipoyllysine-residue acetyltransferase): H4N61_08270.
- Alternative to steps 1-3: Pyruvate => Acetyl-CoA. Pyruvate + CoA + NAD+ <=> Acetyl-CoA + CO2 + NADH + H+ (R00209, EC 1.2.1.104). Catalysed by pyruvate dehydrogenase E1 component subunit alpha: pdhA; pyruvate dehydrogenase E1 component subunit beta: H4N61_08275; pyruvate dehydrogenase E1 component: H4N61_13005; dihydrolipoyl dehydrogenase: lpdA (H4N61_08260), H4N61_13435; pyruvate dehydrogenase E2 component (dihydrolipoyllysine-residue acetyltransferase): H4N61_08270.
4. Enzyme N6-(dihydrolipoyl)lysine <=> Enzyme N6-(lipoyl)lysine. Enzyme N6-(dihydrolipoyl)lysine + NAD+ <=> Enzyme N6-(lipoyl)lysine + NADH + H+ (R07618, EC 1.8.1.4). Catalysed by dihydrolipoyl dehydrogenase: lpdA, H4N61_13435.

[Reaction sequence 2]
1. (S)-Malate <=> Pyruvate + CO2. (S)-Malate + NADP+ <=> Pyruvate + CO2 + NADPH + H+ (R00216, EC 1.1.1.40). Catalysed by malate dehydrogenase (oxaloacetate-decarboxylating)(NADP+): H4N61_08295, H4N61_14115.
2. Pyruvate <=> Phosphoenolpyruvate. ATP + Pyruvate + Orthophosphate <=> AMP + Phosphoenolpyruvate + Diphosphate (R00206, EC 2.7.9.1). Catalysed by pyruvate, orthophosphate dikinase: H4N61_02625.

[Further reactions]
- Oxaloacetate <=> (S)-Malate. (S)-Malate + NAD+ <=> Oxaloacetate + NADH + H+ (R00342, EC 1.1.1.37). Catalysed by malate dehydrogenase: mdh (H4N61_13475).
- Phosphoenolpyruvate => Pyruvate. ATP + Pyruvate <=> ADP + Phosphoenolpyruvate (R00200, EC 2.7.1.40). Catalysed by pyruvate kinase: pyk (H4N61_14840).
- Acetate <=> Acetyl adenylate. ATP + Acetate <=> Diphosphate + Acetyl adenylate (R00316, EC 6.2.1.1). Catalysed by acetyl-CoA synthetase: acs (H4N61_11490).
- Acetyl adenylate <=> Acetyl-CoA. Acetyl adenylate + CoA <=> AMP + Acetyl-CoA (R00236, EC 6.2.1.1). Catalysed by acetyl-CoA synthetase: acs.
- Acetyl-CoA => Acetoacetyl-CoA. 2 Acetyl-CoA <=> CoA + Acetoacetyl-CoA (R00238, EC 2.3.1.9). Catalysed by acetyl-CoA C-acetyltransferase: H4N61_07405, H4N61_14885.
- Acetyl-CoA => (S)-Malate. (S)-Malate + CoA <=> Acetyl-CoA + H2O + Glyoxylate (R00472, EC 2.3.3.9). Catalysed by malate synthase: H4N61_13075.
- Pyruvate => Oxaloacetate. ATP + Pyruvate + HCO3- <=> ADP + Orthophosphate + Oxaloacetate (R00344, EC 6.4.1.1). Catalysed by pyruvate carboxylase: pyc (H4N61_15880).
- Acetyl-CoA => Malonyl-CoA. ATP + Acetyl-CoA + HCO3- <=> ADP + Orthophosphate + Malonyl-CoA (R00742, EC 6.4.1.2). Catalysed by acetyl-CoA carboxylase, biotin carboxylase subunit: accC (H4N61_08835); acetyl-CoA carboxylase carboxyl transferase subunit alpha: H4N61_15570; acetyl-CoA carboxylase carboxyl transferase subunit beta: H4N61_17850; acetyl-CoA carboxylase biotin carboxyl carrier protein: accB (H4N61_08830).
- Acetyl-CoA => alpha-Isopropylmalate. alpha-Isopropylmalate + CoA <=> Acetyl-CoA + 3-Methyl-2-oxobutanoic acid + H2O (R01213, EC 2.3.3.13). Catalysed by 2-isopropylmalate synthase: H4N61_04130, H4N61_11550.
- (R)-Lactate => Pyruvate. (R)-Lactate + Acceptor <=> Pyruvate + Reduced acceptor (R00297, EC 1.1.99.6). Catalysed by D-lactate dehydrogenase: H4N61_18045.
- Oxaloacetate <=> Phosphoenolpyruvate. ATP + Oxaloacetate <=> ADP + Phosphoenolpyruvate + CO2 (R00341, EC 4.1.1.49). Catalysed by phosphoenolpyruvate carboxykinase (ATP): pckA (H4N61_00800).
- Phosphoenolpyruvate => Pyruvate. Nucleoside triphosphate + Pyruvate <=> NDP + Phosphoenolpyruvate (R02320, EC 2.7.1.40). Catalysed by pyruvate kinase: pyk.
- (S)-Malate <=> Fumarate. (S)-Malate <=> Fumarate + H2O (R01082, EC 4.2.1.2). Catalysed by fumarate hydratase, class II: fumC (H4N61_15820).
- (S)-Lactate => Pyruvate. (S)-Lactate + 2 Ferricytochrome c <=> Pyruvate + 2 Ferrocytochrome c + 2 H+ (R00196, EC 1.1.2.3). Catalysed by L-lactate dehydrogenase (cytochrome): H4N61_15165.
- Acetaldehyde <=> Acetate. Acetaldehyde + NAD+ + H2O <=> Acetate + NADH + H+ (R00710, EC 1.2.1.3). Catalysed by aldehyde dehydrogenase (NAD+): H4N61_01440.
- Ethanol <=> Acetaldehyde. Ethanol + NAD+ <=> Acetaldehyde + NADH + H+ (R00754, EC 1.1.1.1). Catalysed by S-(hydroxymethyl)glutathione dehydrogenase / alcohol dehydrogenase: H4N61_10440.
- (R)-S-Lactoylglutathione => (R)-Lactate. (R)-S-Lactoylglutathione + H2O <=> Glutathione + (R)-Lactate (R01736, EC 3.1.2.6). Catalysed by hydroxyacylglutathione hydrolase: gloB (H4N61_15770).
- (R)-Lactaldehyde <=> Methylglyoxal. (R)-Lactaldehyde + NAD+ <=> Methylglyoxal + NADH + H+ (R02527, EC 1.1.1.79). Catalysed by glyoxylate/hydroxypyruvate reductase: H4N61_01585.
- (R)-S-Lactoylglutathione <=> Methylglyoxal. (R)-S-Lactoylglutathione <=> Glutathione + Methylglyoxal (R02530, EC 4.4.1.5). Catalysed by lactoylglutathione lyase: H4N61_01480, H4N61_06175.

Name of this pathway: Pyruvate metabolism - Devosia sp. MC521
KEGG pathway devo00620
Class: Metabolism > Carbohydrate metabolism

[Modules complete in this genome]
- Pyruvate oxidation, pyruvate => acetyl-CoA (M00307)
- CAM (Crassulacean acid metabolism), light (M00169)
